model_modified (SysBioChalmers/EnzymeConstrained_humanModels): Fatty acid biosynthesis (unsaturated)
Organism: Homo sapiens
32 reactions and 15 genes.

reaction | equation | compartment | EC | gene rule | PMID
HMR_2305 | malonyl-CoA + oleoyl-CoA -> 3-oxo-11-cis-eicosenoyl-CoA + CO2 + CoA | cytosol | 2.3.1.199 | ELOVL5 or ELOVL1 or ELOVL4 or ELOVL3 or ELOVL7 or ELOVL6 or ELOVL2 | -
HMR_2307 | 3-oxo-11-cis-eicosenoyl-CoA + H+ + NADPH -> 3(S)-hydroxy-11-cis-eicosenoyl-CoA + NADP+ | cytosol | 1.1.1.330 | HSD17B12 | -
HMR_2309 | 3(S)-hydroxy-11-cis-eicosenoyl-CoA -> H2O + trans,cis-2,11-eicosadienoyl-CoA | cytosol | 4.2.1.134 | HACD3 or HIGD2A or HACD1 or HACD4 or HACD2 | -
HMR_2311 | H+ + NADPH + trans,cis-2,11-eicosadienoyl-CoA -> (11Z)-eicosenoyl-CoA + NADP+ | cytosol | 1.3.1.93 | TECR or TECRL | -
HMR_2315 | (11Z)-eicosenoyl-CoA + malonyl-CoA -> 3-oxo-13cis-docosenoyl-CoA + CO2 + CoA | cytosol | 2.3.1.199 | ELOVL5 or ELOVL1 or ELOVL4 or ELOVL3 or ELOVL7 or ELOVL6 or ELOVL2 | -
HMR_2317 | 3-oxo-13cis-docosenoyl-CoA + H+ + NADPH -> 3(S)-hydroxy-13-cis-docosenoyl-CoA + NADP+ | cytosol | 1.1.1.330 | HSD17B12 | -
HMR_2319 | 3(S)-hydroxy-13-cis-docosenoyl-CoA -> H2O + trans,cis-2,13-docosadienoyl-CoA | cytosol | 4.2.1.134 | HACD3 or HIGD2A or HACD1 or HACD4 or HACD2 | -
HMR_2321 | H+ + NADPH + trans,cis-2,13-docosadienoyl-CoA -> (13Z)-docosenoyl-CoA + NADP+ | cytosol | 1.3.1.93 | TECR or TECRL | -
HMR_2324 | (13Z)-docosenoyl-CoA + malonyl-CoA -> 3-oxo-cis-15-tetracosaenoyl-CoA + CO2 + CoA | cytosol | 2.3.1.199 | ELOVL5 or ELOVL1 or ELOVL4 or ELOVL3 or ELOVL7 or ELOVL6 or ELOVL2 | -
HMR_2326 | 3-oxo-cis-15-tetracosaenoyl-CoA + H+ + NADPH -> 3(S)-hydroxy-cis-15-tetracosaenoyl-CoA + NADP+ | cytosol | 1.1.1.330 | HSD17B12 | -
HMR_2328 | 3(S)-hydroxy-cis-15-tetracosaenoyl-CoA -> H2O + trans,cis-2,15-tetracosadienoyl-CoA | cytosol | 4.2.1.134 | HACD3 or HIGD2A or HACD1 or HACD4 or HACD2 | -
HMR_2330 | H+ + NADPH + trans,cis-2,15-tetracosadienoyl-CoA -> (15Z)-tetracosenoyl-CoA + NADP+ | cytosol | 1.3.1.93 | TECR or TECRL | -
Very-Long-Chain 3-Oxoacyl Coenzyme A Synthase | (15Z)-tetracosenoyl-CoA + malonyl-CoA -> 3-oxo-hexacosenoyl-CoA + CO2 + CoA | cytosol | 2.3.1.199 | ELOVL5 or ELOVL1 or ELOVL4 or ELOVL3 or ELOVL7 or ELOVL6 or ELOVL2 | -
Very-Long-Chain 3-Oxoacyl Coenzyme A Reductase | 3-oxo-hexacosenoyl-CoA + H+ + NADPH -> 3(S)-hydroxy-hexacosenoyl-CoA + NADP+ | cytosol | 1.1.1.330 | HSD17B12 | -
Very-Long-Chain (3R)-3-Hydroxyacyl Coenzyme A Dehydratase | 3(S)-hydroxy-hexacosenoyl-CoA -> H2O + trans,cis-2,17-hexacosadienoyl-CoA | cytosol | 4.2.1.134 | HACD3 or HIGD2A or HACD1 or HACD4 or HACD2 | -
Very-Long-Chain Enoyl Coenzyme A Reductase | H+ + NADPH + trans,cis-2,17-hexacosadienoyl-CoA -> hexacosenoyl-CoA + NADP+ | cytosol | 1.3.1.93 | TECR or TECRL | -
Very-Long-Chain 3-Oxoacyl Coenzyme A Synthase | cis-vaccenoyl-CoA + malonyl-CoA -> 3-oxo-13-cis-eicosenoyl-CoA + CO2 + CoA | cytosol | 2.3.1.199 | ELOVL5 or ELOVL1 or ELOVL4 or ELOVL3 or ELOVL7 or ELOVL6 or ELOVL2 | -
Very-Long-Chain 3-Oxoacyl Coenzyme A Reductase | 3-oxo-13-cis-eicosenoyl-CoA + H+ + NADPH -> 3(S)-hydroxy-13-cis-eicosenoyl-CoA + NADP+ | cytosol | 1.1.1.330 | HSD17B12 | -
Very-Long-Chain (3R)-3-Hydroxyacyl Coenzyme A Dehydratase | 3(S)-hydroxy-13-cis-eicosenoyl-CoA -> H2O + trans,cis-2,13-eicosadienoyl-CoA | cytosol | 4.2.1.134 | HACD3 or HIGD2A or HACD1 or HACD4 or HACD2 | -
Very-Long-Chain Enoyl Coenzyme A Reductase | H+ + NADPH + trans,cis-2,13-eicosadienoyl-CoA -> (13Z)-eicosenoyl-CoA + NADP+ | cytosol | 1.3.1.93 | TECR or TECRL | -
Very-Long-Chain 3-Oxoacyl Coenzyme A Synthase | (7Z)-octadecenoyl-CoA + malonyl-CoA -> 3-oxo-9-cis-eicosenoyl-CoA + CO2 + CoA | cytosol | 2.3.1.199 | ELOVL5 or ELOVL1 or ELOVL4 or ELOVL3 or ELOVL7 or ELOVL6 or ELOVL2 | -
Very-Long-Chain 3-Oxoacyl Coenzyme A Reductase | 3-oxo-9-cis-eicosenoyl-CoA + H+ + NADPH -> 3(S)-hydroxy-9-cis-eicosenoyl-CoA + NADP+ | cytosol | 1.1.1.330 | HSD17B12 | -
Very-Long-Chain (3R)-3-Hydroxyacyl Coenzyme A Dehydratase | 3(S)-hydroxy-9-cis-eicosenoyl-CoA -> H2O + trans,cis-2,9-eicosadienoyl-CoA | cytosol | 4.2.1.134 | HACD3 or HIGD2A or HACD1 or HACD4 or HACD2 | -
Very-Long-Chain Enoyl Coenzyme A Reductase | H+ + NADPH + trans,cis-2,9-eicosadienoyl-CoA -> 9-eicosenoyl-CoA + NADP+ | cytosol | 1.3.1.93 | TECR or TECRL | -
Very-Long-Chain 3-Oxoacyl Coenzyme A Synthase | 9-eicosenoyl-CoA + malonyl-CoA -> 3-oxo-11cis-docosenoyl-CoA + CO2 + CoA | cytosol | 2.3.1.199 | ELOVL5 or ELOVL1 or ELOVL4 or ELOVL3 or ELOVL7 or ELOVL6 or ELOVL2 | -
Very-Long-Chain 3-Oxoacyl Coenzyme A Reductase | 3-oxo-11cis-docosenoyl-CoA + H+ + NADPH -> 3(S)-hydroxy-11-cis-docosenoyl-CoA + NADP+ | cytosol | 1.1.1.330 | HSD17B12 | -
Very-Long-Chain (3R)-3-Hydroxyacyl Coenzyme A Dehydratase | 3(S)-hydroxy-11-cis-docosenoyl-CoA -> H2O + trans,cis-2,11-docosadienoyl-CoA | cytosol | 4.2.1.134 | HACD3 or HIGD2A or HACD1 or HACD4 or HACD2 | -
Very-Long-Chain Enoyl Coenzyme A Reductase | H+ + NADPH + trans,cis-2,11-docosadienoyl-CoA -> (11Z)-docosenoyl-CoA + NADP+ | cytosol | 1.3.1.93 | TECR or TECRL | -
Very-Long-Chain 3-Oxoacyl Coenzyme A Synthase | (6Z,9Z)-octadecadienoyl-CoA + malonyl-CoA -> 3-oxo-eicosadienoyl-CoA + CO2 + CoA | cytosol | 2.3.1.199 | ELOVL5 or ELOVL1 or ELOVL4 or ELOVL3 or ELOVL7 or ELOVL6 or ELOVL2 | -
Very-Long-Chain 3-Oxoacyl Coenzyme A Reductase | 3-oxo-eicosadienoyl-CoA + H+ + NADPH -> 3(S)-hydroxy-3-oxo-eicosadienoyl-CoA + NADP+ | cytosol | 1.1.1.330 | HSD17B12 | -
Very-Long-Chain (3R)-3-Hydroxyacyl Coenzyme A Dehydratase | 3(S)-hydroxy-3-oxo-eicosadienoyl-CoA -> H2O + trans,cis-2,8,11-eicosatrienoyl-CoA | cytosol | 4.2.1.134 | HACD3 or HIGD2A or HACD1 or HACD4 or HACD2 | -
Very-Long-Chain Enoyl Coenzyme A Reductase | H+ + NADPH + trans,cis-2,8,11-eicosatrienoyl-CoA -> (8Z,11Z)-eicosadienoyl-CoA + NADP+ | cytosol | 1.3.1.93 | TECR or TECRL | -